Glucosinolate biosynthesis in Arthrospira platensis (strain NIES-39 / IAM M-135)
Subsystem of Path2Models BMID000000142389, a genome-scale metabolic model of Arthrospira platensis (strain NIES-39 / IAM M-135). It holds 3 reactions and 2 genes.
The model assigns no subsystems; reactions are grouped by the KEGG pathway of their KEGG reaction, so a group may be only a fragment of its pathway. Arrows are two-way because the pipeline did not curate directions.

1. L-Valine:2-oxoglutarate aminotransferase, EC 2.6.1.42, 2.6.1.6
   3-methyl-2-oxobutanoate + L-glutamate <-> L-valine zwitterion + 2-oxoglutarate  (intracellular)
   Genes: NIES39_E00230 or NIES39_K03790

2. L-Isoleucine:2-oxoglutarate aminotransferase, EC 2.6.1.42, 2.6.1.67
   2-oxoglutarate + L-isoleucine zwitterion <-> (S)-3-methyl-2-oxovalerate + L-glutamate  (intracellular)
   Genes: NIES39_E00230

3. L-Leucine:2-oxoglutarate aminotransferase, EC 2.6.1.42, 2.6.1.6, 2.6.1.67
   4-methyl-2-oxopentanoate + L-glutamate <-> L-leucine zwitterion + 2-oxoglutarate  (intracellular)
   Genes: NIES39_E00230

Genes: NIES39_E00230, NIES39_K03790